Bacteroides cellulosilyticus DSM 14838 (cgj-tang/MAMBO_MCMC_run): Valine, leucine, and isoleucine metabolism
Organism: Bacteroides cellulosilyticus DSM 14838
24 reactions and 13 genes.
The model file names no subsystems; reactions are grouped by the subsystem or pathway that their identifiers have in BiGG, VMH, KEGG or MetaCyc, so a group may be only a fragment of its pathway.

1. dihydroxy-acid dehydratase (2,3-dihydroxy-3-methylbutanoate) (DHAD1), EC 4.2.1.9
   (R)-2,3-Dihydroxy-3-methylbutanoate -> 3-methyl-2-oxobutanoate + H2O  (cytosol)
   Genes: 537012.5.peg.813

2. 3-methyl-2-oxobutanoate synthase (3MOBS), EC 2.3.3.13, 4.1.3.12
   3-Carboxy-3-hydroxy-4-methylpentanoate + CoA + H+ <-> 3-methyl-2-oxobutanoate + Acetyl-CoA + H2O  (cytosol)
   Genes: 537012.5.peg.4963

3. valine transaminase (VALTA), EC 2.6.1.42
   2-Oxoglutarate + L-valine <-> 3-methyl-2-oxobutanoate + L-glutamate(1-)  (cytosol)
   Genes: 537012.5.peg.940

4. isoleucine transaminase (ILETA), EC 2.6.1.42
   2-Oxoglutarate + L-isoleucine <-> 3-methyl-2-oxopentanoate + L-glutamate(1-)  (cytosol)
   Genes: 537012.5.peg.940

5. leucine transaminase (LEUTA), EC 2.6.1.6
   2-Oxoglutarate + L-leucine <-> 4-methyl-2-oxopentanoate + L-glutamate(1-)  (cytosol)
   Genes: 537012.5.peg.940

6. citramalate synthase (CITRAMALS)
   Acetyl-CoA + H2O + pyruvate -> (R)-2-Methylmalate + CoA + H+  (cytosol)
   Genes: 537012.5.peg.4960

7. (R)-2-methylmalate dehydratase (2MMALD)
   (R)-2-Methylmalate <-> 2-Methylmaleate + H2O  (cytosol)

8. 3-isopropylmalate/(R)-2-methylmalate dehydratase (2MMALD2)
   2-Methylmaleate + H2O <-> D-erythro-3-Methylmalate  (cytosol)

9. 3-isopropylmalate dehydrogenase (EC 1.1.1.85) (IPMDr)
   3-Carboxy-2-hydroxy-4-methylpentanoate + NAD+ <-> 3-Carboxy-4-methyl-2-oxopentanoate + H+ + NADH  (cytosol)
   Genes: 537012.5.peg.4959

10. 2-Oxo-4-methyl-3-carboxypentanoate decarboxylation (OMCDC), EC 1.1.1.85
   3-Carboxy-4-methyl-2-oxopentanoate + H+ -> 4-methyl-2-oxopentanoate + CO2  (cytosol)

11. 3-isopropylmalate dehydratase (IPPMIa), EC 4.2.1.33
   3-Carboxy-2-hydroxy-4-methylpentanoate <-> 2-Isopropylmaleate + H2O  (cytosol)
   Genes: 537012.5.peg.4961 and 537012.5.peg.4962

12. 2-isopropylmalate hydratase (IPPMIb), EC 4.2.1.33
   2-Isopropylmaleate + H2O <-> 3-Carboxy-3-hydroxy-4-methylpentanoate  (cytosol)
   Genes: 0000000.0.peg.4961 and 0000000.0.peg.4962

13. ketol-acid reductoisomerase (2,3-dihydroxy-3-methylbutanoate) (KARA1), EC 1.1.1.86
   (R)-2,3-Dihydroxy-3-methylbutanoate + NADP+ <-> (S)-2-Acetolactate + H+ + NADPH  (cytosol)
   Genes: 537012.5.peg.819

14. (S)-2-Acetolactate isomerase (ALACI), EC 5.4.99.3, 1.1.1.86
   (S)-2-Acetolactate <-> 2-Oxo-3-hydroxyisovalerate  (cytosol)
   Genes: 0000000.0.peg.819

15. ketol-acid reductoisomerase (2,3-dihydroxy-3-methylbutanoate) (KARA3), EC 1.1.1.86
   (R)-2,3-Dihydroxy-3-methylbutanoate + NADP+ <-> 2-Oxo-3-hydroxyisovalerate + H+ + NADPH  (cytosol)
   Genes: 537012.5.peg.819

16. Leucine oxidation by gut bacteria (LEUO)
   2 H2O + 3 L-leucine -> CO2 + 2 Isocaproate + Isovalerate, 3-Methylbutanoate + 3 Ammonium  (cytosol)

17. L-threonine deaminase (THRD_L), EC 4.3.1.19
   L-threonine -> 2-Oxobutanoate + Ammonium  (cytosol)

18. (S)-2-Aceto-2-hydroxybutanoate pyruvate-lyase (carboxylating) (ACHBPL), EC 2.2.1.6
   2-Oxobutanoate + Hydroxy ethyl Thiamin diphosphate <-> (S)-2-Aceto-2-hydroxybutanoate + Thiamine diphosphate  (cytosol)
   Genes: 537012.5.peg.816 and 537012.5.peg.817

19. (S)-2-Aceto-2-hydroxybutanoate isomerase (2AHBUTI), EC 1.1.1.86, 5.4.99.3
   (S)-2-Aceto-2-hydroxybutanoate <-> (R)-3-Hydroxy-3-methyl-2-oxopentanoate  (cytosol)
   Genes: 0000000.0.peg.819

20. (R)-2,3-Dihydroxy-3-methylpentanoate:NADP+ oxidoreductase (23DHMPO), EC 1.1.1.86
   (R)-2,3-Dihydroxy-3-methylpentanoate + NADP+ <-> (R)-3-Hydroxy-3-methyl-2-oxopentanoate + H+ + NADPH  (cytosol)
   Genes: 0000000.0.peg.819

21. ketol-acid reductoisomerase (2-Acetolactate) (KARA2), EC 1.1.1.86
   (S)-2-Aceto-2-hydroxybutanoate + H+ + NADPH <-> (R)-2,3-Dihydroxy-3-methylpentanoate + NADP+  (cytosol)
   Genes: 537012.5.peg.819

22. Dihydroxy-acid dehydratase (2,3-dihydroxy-3-methylpentanoate) (DHAD2), EC 4.2.1.9
   (R)-2,3-Dihydroxy-3-methylpentanoate -> 3-methyl-2-oxopentanoate + H2O  (cytosol)
   Genes: 537012.5.peg.813

23. Lipoamide synthase (LPAMS), EC 1.2.4.1
   S-Acetyldihydrolipoamide + Thiamine diphosphate -> Hydroxy ethyl Thiamin diphosphate + lipoamide  (cytosol)

24. Valine oxidation by gut bacteria (VALO)
   4 H2O + 5 L-valine -> CO2 + H+ + 6 Isobutyrate, 2-Methylpropanoate + 5 Ammonium  (cytosol)

Genes: 0000000.0.peg.819, 537012.5.peg.4963, 537012.5.peg.816, 537012.5.peg.817, 537012.5.peg.4960, 537012.5.peg.813, 537012.5.peg.940, 537012.5.peg.4959, 537012.5.peg.4961, 537012.5.peg.4962, 0000000.0.peg.4961, 0000000.0.peg.4962, 537012.5.peg.819